One subsystem of Burkholderia.gladioli_3_model (LanCong07/maize), a genome-scale metabolic model of Burkholderia gladioli: 4 reactions.
The model file names no subsystems; reactions are grouped by the subsystem or pathway that their identifiers have in BiGG, VMH, KEGG or MetaCyc, so a group may be only a fragment of its pathway.

reaction | equation | compartment | EC | gene rule | PMID
3-hydroxyacyl-CoA dehydratase (3-hydroxyisobutyryl-CoA) (mitochondria) | 2-Methylprop-2-enoyl-CoA + H2O => (S)-3-Hydroxyisobutyryl-CoA | cytosol | 4.2.1.17 | - | -
2 Methylprop 2 enoyl CoA  2 Methylbut 2 enoyl CoA | Trans-2-Methylbut-2-enoyl-CoA + H2O => (S)-3-Hydroxy-2-methylbutyryl-CoA | cytosol | 4.2.1.17 | - | -
3 hydroxyacyl CoA dehydrogenase  2 Methylacetoacetyl CoA | (S)-3-Hydroxy-2-methylbutyryl-CoA + NAD+ <=> 2-Methyl-3-acetoacetyl-CoA + H+ + NADH | cytosol | 1.1.1.178, 1.1.1.35 | - | -
2-Methylacetyl-CoA thiolase | 2-Methyl-3-acetoacetyl-CoA + CoA => Acetyl-CoA + Propanoyl-CoA | cytosol | 2.3.1.16, 2.3.1.9 | - | -

Subsystem: Valine, leucine and isoleucine degradation